# Cardiolipin Biosynthesis CL(a-15:0/a-17:0/i-17:0/23:0) (SMP0419378)

Organism: Mus musculus
Category: Metabolite Pathway / Metabolic

## Description
Cardiolipin (CL) is an important component of the inner mitochondrial membrane where it constitutes about 20% of the total lipid composition. It is essential for the optimal function of numerous enzymes that are involved in mitochondrial energy metabolism (Wikipedia). Cardiolipin biosynthesis occurs mainly in the mitochondria, but there also exists an alternative synthesis route for CDP-diacylglycerol that takes place in the endoplasmic reticulum. This second route may supplement this pathway. All membrane-localized enzymes are coloured dark green in the image. First, dihydroxyacetone phosphate (or glycerone phosphate) from glycolysis is used by the cytosolic enzyme glycerol-3-phosphate dehydrogenase [NAD(+)] to synthesize sn-glycerol 3-phosphate. Second, the mitochondrial outer membrane enzyme glycerol-3-phosphate acyltransferase esterifies an acyl-group to the sn-1 position of sn-glycerol 3-phosphate to form 1-acyl-sn-glycerol 3-phosphate (lysophosphatidic acid or LPA). Third, the enzyme 1-acyl-sn-glycerol-3-phosphate acyltransferase converts LPA into phosphatidic acid (PA or 1,2-diacyl-sn-glycerol 3-phosphate) by esterifying an acyl-group to the sn-2 position of the glycerol backbone. PA is then transferred to the inner mitochondrial membrane to continue cardiolipin synthesis. Fourth, magnesium-dependent phosphatidate cytidylyltransferase catalyzes the conversion of PA into CDP-diacylglycerol. Fifth, CDP-diacylglycerol--glycerol-3-phosphate 3-phosphatidyltransferase synthesizes phosphatidylglycerophosphate (PGP). Sixth, phosphatidylglycerophosphatase and protein-tyrosine phosphatase dephosphorylates PGP to form phosphatidylglycerol (PG). Last, cardiolipin synthase catalyzes the synthesis of cardiolipin by transferring a phosphatidyl group from a second CDP-diacylglycerol to PG. It requires a divalent metal cation cofactor.

## Proteins
Glycerol-3-phosphate dehydrogenase [NAD(+)], cytoplasmic (Gpd1, P13707); Glycerol-3-phosphate dehydrogenase [NAD(+)], cytoplasmic (Gpd1, Q5DTS5); 1-Acyl-sn-glycerol-3-phosphate acyltransferase epsilon (Agpat5, Q9D1E8); 1-acyl-sn-glycerol-3-phosphate acyltransferase epsilon (Agpat5, Q8CGN6); Phosphatidate cytidylyltransferase 2 (Cds2, Q99L43); Phosphatidate cytidylyltransferase 2 (Cds2, Q6NSU1); CDP-diacylglycerol--glycerol-3-phosphate 3-phosphatidyltransferase, mitochondrial (Pgs1, Q8BHF7); CDP-diacylglycerol--glycerol-3-phosphate 3-phosphatidyltransferase, mitochondrial (Pgs1, Q8R4R7); Phosphatidylglycerophosphatase and protein-tyrosine phosphatase 1 (Ptpmt1, Q66GT5); Phosphatidylglycerophosphatase and protein-tyrosine phosphatase 1 (Ptpmt1, Q9D622); Glycerol-3-phosphate acyltransferase; Cardiolipin synthase

## Genes in the diagram
Gpam, Crls1

## Metabolites
Anteisoheptadecanoyl-CoA; Anteisopentadecanoyl-CoA; CDP-DG(a-15:0/a-17:0); Coenzyme A; Cytidine monophosphate; Cytidine triphosphate; Dihydroxyacetone phosphate; Glycerol 3-phosphate; Hydrogen Ion; NAD; NADH; PG(16:0/16:0); Phosphate; Pyrophosphate; Water

## Reactions among these elements
1. Dihydroxyacetone phosphate + NADH => Glycerol 3-phosphate + NAD; catalyst: Glycerol-3-phosphate dehydrogenase [NAD(+)], cytoplasmic (Gpd1)

## References
PMID 3027100, PMID 3755721, PMID 3015943, PMID 1721057, PMID 16682971, PMID 16141072